1196167.3 (emmamglass/PATHGENN), a genome-scale metabolic model of Listeria monocytogenes serotype 1/2a str. 10-4754: subsystems with one or two reactions
The model file names no subsystems; reactions are grouped by the subsystem or pathway that their identifiers have in BiGG, VMH, KEGG or MetaCyc, so a group may be only a fragment of its pathway.
The model names genes by KEGG entries, such as pmuc:ING2E5A_2261. These are probably homologs, not this organism's own genes.

Glycosphingolipid biosynthesis - ganglio series
- GM2 + H2O <=> N-Acetyl-beta-D-galactosamine + GM3 in the cytosol. N-Acetyl-D-galactosaminyl-(N-acetylneuraminyl)-D-galactosyl-D- glucosylceramide N-acetylhexosaminohydrolase (EC 3.2.1.52), encoded by pmuc:ING2E5A_2261.

Sphingolipid metabolism
- Sulfatide + H2O <=> Sulfate + Cerebroside + H+ in the cytosol. Sulfatide sulfohydrolase (EC 3.1.6.1, 3.1.6.8), encoded by vir:X953_15095.

Biosynthesis of ansamycins
- ribose-5-phosphate + Aminofructose 6-phosphate <=> Iminoerythrose 4-phosphate + Sedoheptulose7-phosphate in the cytosol. 1-deoxy-1-imino-D-erythrose 4-phosphate synthase (EC 2.2.1.1), encoded by lmn:LM5578_1114 or lmo:lmo1033 or lms:LMLG_0707 or lmn:LM5578_1443 or apv:Apar_0129 or lmj:LMOG_01847.
- NAD + UDP-glucose <=> UDP-3-ketoglucose + NADH + H+ in the cytosol. rxn04447, encoded by saq:Sare_1256.

Carbon fixation in photosynthetic organisms
- D-fructose-6-phosphate + Glyceraldehyde3-phosphate <=> D-Erythrose4-phosphate + D-Xylulose5-phosphate in the cytosol. Transketolase, Putative (EC 2.2.1.1), encoded by lmn:LM5578_1114 or lmo:lmo1033 or lms:LMLG_0707 or lmn:LM5578_1443 or apv:Apar_0129 or lmj:LMOG_01847.
- Glycerone-phosphate + D-Erythrose4-phosphate <=> Sedoheptulose 1,7-bisphosphate in the cytosol. Sedoheptulose 1,7-Bisphosphate D-Glyceraldehyde-3-Phosphate-Lyase (EC 4.1.2.-, 4.1.2.13), encoded by lmo:lmo2133 or lmo:lmo2134 or lmo:lmo0359.

trehalose degradation I (low osmolarity)
- H2O + Trehalose 6-phosphate <=> beta-D-Glucose + beta-D-Glucose 6-phosphate in the cytosol. R06113 (EC 3.2.1.122, 3.2.1.93), encoded by lmt:LMRG_02285 or lmo:lmo1254.

molybdenum cofactor biosynthesis
- Molybdopterin + ATP <=> 5'-O-{[({[(5aR,8R,9aR)-2-amino-4-oxo-6-sulfanyl-7-sulfido-3,5,5a,8,9a,10-hexahydro-4H-pyrano[3,2-g]pteridin-8-yl]methoxy}phosphinato)oxy]phosphinato}adenosine + PPi in the cytosol. ATP:molybdopterin adenylyltransferase (EC 2.7.7.75), encoded by rpne:NCTC8284_03738 or lmo:lmo1048.
- Molybdate + H+ + 5'-O-{[({[(5aR,8R,9aR)-2-amino-4-oxo-6-sulfanyl-7-sulfido-3,5,5a,8,9a,10-hexahydro-4H-pyrano[3,2-g]pteridin-8-yl]methoxy}phosphinato)oxy]phosphinato}adenosine <=> Mo-molybdopterin + H2O + AMP in the cytosol. Adenylyl-Molybdopterin:Molybdate Molybdate Transferase (Amp-Forming) (EC 2.10.1.1), encoded by suld:B5M07_13940 or lmo:lmo1042 or iva:Isova_2221 or lxl:KDY119_02433 or aai:AARI_04680.

Cyanoamino acid metabolism
- H2O + (R)-Prunasin <=> Mandelonitrile + ALPHA-D-GLUCOSE in the cytosol. (R)-Prunasin beta-D-glucohydrolase (EC 3.2.1.118), encoded by noa:BKM31_32915 or lmos:LMOSLCC7179_2752 or now:GBF35_11770 or lmg:LMKG_01540 or lms:LMLG_1511.
- (R)-Prunasin + ALPHA-D-GLUCOSE <=> (R)-Amygdalin + H2O in the cytosol. amygdalin beta-glucosidase (EC 3.2.1.117), encoded by noa:BKM31_32915 or lmos:LMOSLCC7179_2752 or now:GBF35_11770 or lmg:LMKG_01540 or lms:LMLG_1511.

Phenylpropanoid biosynthesis
- beta-D-Glucosyl-2-coumarinate + H2O <=> 2-Coumarinate + beta-D-Glucose in the cytosol. Beta-D-Glucosyl-2-Coumarinate Glucohydrolase (EC 3.2.1.21), encoded by noa:BKM31_32915 or lmos:LMOSLCC7179_2752 or now:GBF35_11770 or lmg:LMKG_01540 or lms:LMLG_1511.
- 5-Hydroxyferuloyl-CoA + S-Adenosyl-L-methionine <=> Sinapoyl-CoA + S-Adenosyl-homocysteine + H+ in the cytosol. S-Adenosyl-L-Methionine:Caffeoyl-Coa 3-O-Methyltransferase (EC 2.1.1.104), encoded by bce:BC4378.

Chloroalkane and chloroalkene degradation
- cis-3-Chloro-2-propene-1-ol + NAD <=> cis-3-Chloroallyl aldehyde + NADH + H+ in the cytosol. cis-3-Chloro-2-propene-1-ol:NAD+ oxidoreductase (EC 1.1.1.1), encoded by btw:BF38_4662 or lmt:LMRG_01332 or reh:H16_B1699.
- Ethyne + H2O + ATP + H+ + Reducedferredoxin <=> Ethylene + ADP + Phosphate + Oxidizedferredoxin in the cytosol. Reduced Ferredoxin:Acetylene Oxidoreductase (Atp-Hydrolysing) (EC 1.18.6.1), encoded by cad:Curi_c03680.

Naphthalene degradation
- (2-Naphthyl)methanol + NAD <=> 2-Naphthaldehyde + NADH + H+ in the cytosol. Alcohol:Nad+ Oxidoreductase (EC 1.1.1.1), encoded by btw:BF38_4662 or lmt:LMRG_01332 or reh:H16_B1699.
- 1-Naphthalenemethanol + NAD <=> 1-Naphthaldehyde + NADH + H+ in the cytosol. 1-Hydroxymethylnaphthalene:Nad+ Oxidoreductase (EC 1.1.1.1), encoded by btw:BF38_4662 or lmt:LMRG_01332 or reh:H16_B1699.

Retinol metabolism
- Retinol + NAD <=> Retinal + NADH + H+ in the cytosol. Retinol Dehydrogenase (EC 1.1.1.1, 1.1.1.105), encoded by btw:BF38_4662 or reh:H16_B1699.

glycerol degradation V
- Glycerone + Phosphoenolpyruvate => Pyruvate + Glycerone-phosphate in the cytosol. Phosphoenolpyruvate:glycerone phosphotransferase (EC 2.7.1.121), encoded by tpro:Ga0080559_TMP3676 or cai:Caci_1098 or lmo:lmo2696 or stb:SGPB_0920 or lmo:lmo0347 or lmo:lmo0348 or lmo:lmo2695 or ssm:Spirs_2699 or lmo:lmo0351 or labt:FIU93_29430 or lmn:LM5578_0163 or oan:Oant_4071.

Caprolactam degradation
- 2-Oxepanone + H2O => 6-Hydroxyhexanoate + H+ in the cytosol. epsilon-Caprolactone lactonohydrolase (EC 3.1.1.-, 3.1.1.17), encoded by dal:Dalk_2056 or lmoi:VV02_16325 or brc:BCCGELA001_30945.
- N-Cyclohexylformamide + H+ <=> Cyclohexyl isocyanide + H2O in the cytosol. N-cyclohexylformamide hydro-lyase (EC 4.2.1.103), encoded by mmr:Mmar10_2904.

Biosynthesis of unsaturated fatty acids
- 3-Oxostearoyl-CoA + NADPH + H+ <=> 3-Hydroxystearoyl-CoA + NADP in the cytosol. rxn07573 (EC 1.1.1.-), encoded by spoa:EQM13_17665 or mhg:MHY_17600 or lmn:LM5578_2009 or lmn:LM5578_1535 or lmo:lmo2815.

beta-alanine biosynthesis II
- ATP + CoA + Propionate => PPi + AMP + H+ + Propionyl-CoA in the cytosol. Propionate--Coa Ligase (EC 6.2.1.1, 6.2.1.17), encoded by llm:llmg_0627 or lmoq:LM6179_0134.

Isoflavonoid biosynthesis
- Vestitone + NADP <=> 2'-Hydroformononetin + NADPH + 2 H+ in the cytosol. 2',7-dihydroxy-4',5'-methylenedioxyisoflavone reductase (EC 1.3.1.45), encoded by vni:VIBNI_A1944.

Ascorbate and aldarate metabolism
- L-Ascorbate + Protein N-pros-phosphohistidine <=> L-Ascorbate 6-phosphate + Protein histidine in the cytosol. rxn07486 (EC 2.7.1.69), encoded by crn:CAR_c15250 or lmo:lmo2651 or lmt:LMRG_02194 or lmo:lmo1973 or sga:GALLO_2114 or bcir:C2I06_15950 or lmo:lmo1972 or bli:BL01774 or pih:UB51_09680 or lmn:LM5578_2172 or lmo:lmo2650.

Aminoacyl-tRNA biosynthesis
- Glu-tRNA(Gln) + H2O + ATP + L-Glutamine <=> Gln-tRNA(Gln) + ADP + Phosphate + L-Glutamate + H+ in the cytosol. Glu-Trna(Gln):L-Glutamine Amido-Ligase(Adp-Forming) (EC 6.3.5.7), encoded by lmo:lmo1754 or lmo:lmo1756 or lmo:lmo1755.
- Asn-tRNA(Asn) + ADP + Phosphate + L-Glutamate + 2 H+ <=> Asp-tRNA(Asn) + H2O + ATP + L-Glutamine in the cytosol. Asp-tRNA(Asn):L-glutamine amido-ligase (ADP-forming) (EC 6.3.5.6), encoded by lmo:lmo1754 or lmo:lmo1756 or lmo:lmo1755.

Lipopolysaccharide biosynthesis
- UDP-2,3-bis(3-hydroxytetradecanoyl)glucosamine + Lipid X <=> Lipid A disaccharide + UDP in the cytosol. Udp-2,3-Bis(3-Hydroxytetradecanoyl)Glucosamine:2,3-Bis-(3-Hydroxytetradecanoyl)-Alpha-D-Glucosaminyl-1-Phosphate 2,3-Bis(3-Hydroxytetradecanoyl)-Glucosaminyltransferase (EC 2.4.1.182), encoded by bacc:BRDCF_p905.
- KDO + CTP => CMP-KDO + PPi + H+ in the cytosol. CTP:3-deoxy-D-manno-octulosonate cytidylyltransferase (EC 2.7.7.38), encoded by lyj:FKV23_08795.

Arachidonic acid metabolism
- 15(S)-HPETE + 2 GSH => Oxidized glutathione + 15(S)-HETE + H2O in the cytosol. Glutathione: 15-HPETE oxidoreductase (EC 1.11.1.9), encoded by lmo:lmo0983.
- 5(S)-HPETE + 2 GSH => 5-HETE + H2O + Oxidized glutathione in the cytosol. Glutathione: 5-HPETE oxidoreductase (EC 1.11.1.9), encoded by lmo:lmo0983.

unsaturated, even numbered fatty acid beta-oxidation
- 3-Hydroxybutanoyl-CoA <=> H2O + Crotonyl-CoA in the cytosol. Atech2 (EC 4.2.1.119, 4.2.1.17, 4.2.1.55), encoded by dex:HWD60_13890.

pyruvate fermentation to acetate and lactate I
- NAD + CoA + Pyruvate <=> NADH + CO2 + Acetyl-CoA in the cytosol. Pyruvate Dehydrogenase (EC 1.2.1.-, 1.2.1.M10, 1.2.4.1), encoded by lmn:LM5578_1137 or ppan:ESD82_08245 or lmo:lmo1053 or lmo:lmo1052 or lmo:lmo1055 or lmt:LMRG_00821.

superpathway of seleno-compound metabolism
- O-Acetyl-L-serine + Selenide <=> Selenocysteine + Acetate in the cytosol. O3-Acetyl-L-serine acetate-lyase (adding hydrogen sulfide) (EC 2.5.1.47), encoded by lmo:lmo0223.

Lysine degradation
- 5-Oxopentanoate + H2O + NAD <=> Glutarate + NADH + 2 H+ in the cytosol. glutarate-semialdehyde:NAD+ oxidoreductase (EC 1.2.1.20), encoded by lmoq:LM6179_1229.
- D-Lysine + 2-Oxo acid <=> 2-Oxo-6-aminocaproate + D-Amino acid in the cytosol. D-Lysine:2-oxocarboxylate aminotransferase (EC 2.6.1.21), encoded by lmn:LM5578_1766.

cyanate degradation
- H+ + H2CO3 <=> H2O + CO2 in the cytosol. Carbonic acid hydro-lyase (EC 4.2.1.1), encoded by asip:AQUSIP_11000 or alg:AQULUS_11450 or lmc:Lm4b_00826.

Phosphonate and phosphinate metabolism
- Demethylphosphinothricin + Acetyl-CoA <=> N-Adpt + CoA + H+ in the cytosol. acetyl-CoA:demethylphosphinothricin N-acetyltransferase (EC 2.3.1.-, 2.3.1.183), encoded by saly:E8E00_06170.

Steroid degradation
- 1,4-Androstadiene-3,17-dione + NADH + O2 + H+ => 9alpha-Hydroxyandrosta-1,4-diene-3,17-dione + H2O + NAD in the cytosol. Androsta-1,4-Diene-3,17-Dione,Nadh:Oxygen Oxidoreductase (9Alpha-Hydroxylating) (EC 1.14.13.142), encoded by gmr:GmarT_59890.

Polyketide sugar unit biosynthesis
- dTDP-3-amino-3,4,6-trideoxy-alpha-D-glucose + 2 S-Adenosyl-L-methionine => dTDP-alpha-D-desosamine + 2 S-Adenosyl-homocysteine + 2 H+ in the cytosol. S-Adenosyl-L-Methionine:Dtdp-3-Amino-3,4,6-Trideoxy-Alpha-D-Glucopyranose 3-N,N-Dimethyltransferase (EC 2.1.1.234), encoded by ams:AMIS_50600.

superpathway of (Kdo)2-lipid A biosynthesis
- D-Ribulose5-phosphate <=> D-Arabinose5-phosphate in the cytosol. D-Arabinose-5-Phosphate Aldose-Ketose-Isomerase (EC 5.3.1.13), encoded by lmt:LMRG_00183.

Penicillin and cephalosporin biosynthesis
- Cephalosporin C + H2O <=> Deacetylcephalosporin C + Acetate + H+ in the cytosol. Cephalosporin-C acetylhdrolase (EC 3.1.1.41), encoded by ppsc:EHS13_11870.

enterobacterial common antigen biosynthesis
- UDP-N-acetylglucosamine + Undecaprenylphosphate <=> Undecaprenyl diphospho N-acetyl-glucosamine + UMP in the cytosol. Udp-N-Acetyl-D-Glucosamine:Undecaprenyl-Phosphate N-Acetyl-D-Glucosamine Phosphotransferase (EC 2.7.8.33), encoded by lmo:lmo2519 or lmo:lmo0959.

Ether lipid metabolism
- Plasmenylethanolamine + H2O <=> 2-Acyl-1-(1-alkenyl)-sn-glycero-3-phosphate + H+ + Aminoethanol in the cytosol. R07385 (EC 3.1.4.4), encoded by pprf:DPRO_1097.
- H2O + Plasmenylethanolamine <=> 1-Alkenyl-2-acylglycerol + H+ + Phosphoethanolamine in the cytosol. Plasmenylethanolamine ethanolamine phosphohydrolase (EC 3.1.4.3), encoded by lmr:LMR479A_0214.

Synthesis and degradation of ketone bodies
- Acetoacetyl-CoA + H2O + Acetyl-CoA => CoA + H+ + HMG-CoA in the cytosol. Hydroxymethylglutaryl Coa Synthase, Mitochondrial (EC 2.3.3.10, 4.1.3.5), encoded by lmn:LM5578_1556.

Lipoic acid metabolism
- (R)-Lipoic acid + ATP => PPi + Lipoyl-AMP in the cytosol. ATP:lipoate adenylyltransferase (EC 2.7.7.63), encoded by lmo:lmo0931 or lmo:lmo0764 or plh:VT85_09320.
- Lipoyl-AMP + Apoprotein <=> Protein N6-(lipoyl)lysine + AMP + 2 H+ in the cytosol. rxn07585 (EC 2.7.7.63), encoded by lmo:lmo0931 or lmo:lmo0764 or plh:VT85_09320.

Fluorobenzoate degradation
- 5-Fluoromuconolactone + H2O <=> F- + 2 H+ + Maleylacetate in the cytosol. 5-fluoromuconolactone lactonohydrolase (EC 3.1.1.45), encoded by chiz:HQ393_15120 or llu:AKJ09_01258.
- 4-Fluoromuconolactone + H2O <=> 2 H+ + F- + Maleylacetate in the cytosol. 4-fluoromuconolactone lactonohydrolase (EC 3.1.1.45), encoded by chiz:HQ393_15120 or llu:AKJ09_01258.

Toluene degradation
- 2-Chloro-5-methyl-cis-dienelactone + H2O <=> 2-Chloro-5-methylmaleylacetate + H+ in the cytosol. Dienelactone Hydrolase (EC 3.1.1.45), encoded by chiz:HQ393_15120 or llu:AKJ09_01258.
- 3-Chloro-2-methylmaleylacetate + H+ => 3-Chloro-2-methyldienelactone + H2O in the cytosol. Dienelactone Hydrolase (EC 3.1.1.45), encoded by chiz:HQ393_15120 or llu:AKJ09_01258.

superpathway of cytosolic glycolysis (plants), pyruvate dehydrogenase and TCA cycle
- NAD + CoA + 2-Oxoglutarate <=> NADH + CO2 + Succinyl-CoA in the cytosol. 2-Oxoglutarate dehydrogenase complex (EC 1.2.1.M9, 1.2.4.2, 1.8.1.4), encoded by lmo:lmo1055 or lmt:LMRG_00821.

citrate lyase activation
- Dephospho-CoA + ATP <=> 2'-(5''-triphosphoribosyl)-3'-dephospho-CoA + Adenine in the cytosol. Atp:3'-Dephospho-Coa 5-Triphosphoribosyltransferase (EC 2.4.2.52, 2.7.8.25), encoded by auh:AWM75_07060.

Dioxin degradation
- 2,3-Dihydroxy-4'-chlorobiphenyl + O2 => 2-Hydroxy-6-oxo-6-(4'-chlorophenyl)-hexa-2,4-dienoate + H+ in the cytosol. 2,3-Dihydroxy-4'-Chlorobiphenyl:Oxygen 1,2-Oxidoreductase (Decyclizing) (EC 1.13.11.39), encoded by pnp:IJ22_06970.
- 3-Phenylcatechol + O2 => 2,6-Dioxo-6-phenylhexa-3-enoate + H+ in the cytosol. Biphenyl-2,3-diol:oxygen 1,2-oxidoreductase (decyclizing) (EC 1.13.11.39), encoded by pnp:IJ22_06970.

DDT degradation
- 1,1-Dichloro-2-(dihydroxy-4'-chlorophenyl)-2-(4'- chlorophenyl)ethylene + O2 => 6-Oxo-2-hydroxy-7-(4'-chlorophenyl)-3,8,8-trichloroocta-2E,4E,7E- trienoate + H+ in the cytosol. rxn03569 (EC 1.13.11.-), encoded by pnp:IJ22_06970.

Carbon fixation pathways in prokaryotes
- NADP + Propionyl-CoA <=> NADPH + H+ + Acrylyl-CoA in the cytosol. Propanoyl-Coa:Nadp+ 2-Oxidoreductase, Nucleus (EC 1.3.1.-, 1.3.1.84), encoded by lmt:LMRG_00461.

D-Arginine and D-ornithine metabolism
- D-Arginine + 2-Oxo acid <=> 2-Oxo-5-guanidinopentanoate + D-Amino acid in the cytosol. D-Arginine:2-oxoglutarate aminotransferase (EC 2.6.1.21), encoded by lmn:LM5578_1766.
- D-Ornithine + 2-Oxo acid <=> 2-Oxo-5-aminovalerate + D-Amino acid in the cytosol. D-Ornithine:2-oxoglutarate aminotransferase (EC 2.6.1.21), encoded by lmn:LM5578_1766.

base-degraded thiamine salvage
- NH3 + Toxopyrimidine => (4-amino-2-methylpyrimidin-5-yl)methanaminium + H2O + H+ in the cytosol. 4-amino-5-aminomethyl-2-methylpyrimidine aminohydrolase (EC 3.5.99.2), encoded by lms:LMLG_0735.

poly(ribitol phosphate) wall teichoic acid biosynthesis I (B. subtilis)
- Undecaprenyl diphospho N-acetyl-glucosamine + UDP-N-acetyl-D-mannosamine <=> N-Acetyl-beta-D-mannosaminyl-1,4-N-acetyl-D- glucosaminyldiphosphoundecaprenol + UDP in the cytosol. Udp-N-Acetyl-D-Mannosamine:N-Acetyl-Beta-D-Glucosaminyldiphosphoundecaprenol Beta-1,4-N-Acetylmannosaminyltransferase (EC 2.4.1.187), no gene assigned.

Bisphenol degradation
- 4-Hydroxyphenylacetate + H2O <=> Acetate + Quinol in the cytosol. aryl-ester hydrolase (EC 3.1.1.-, 3.1.1.2), no gene assigned.

nitrate reduction V (assimilatory)
- 4 H+ + Nitrite + 3 NADH-P-OR-NOP <=> 2 H2O + NH3 + 3 NAD(P)+ in the cytosol. Nitrite reductase (NAD(P)H) (EC 1.7.1.4), no gene assigned.

L-lysine biosynthesis I
- Pyruvate + L-Aspartate4-semialdehyde => Dihydrodipicolinate + 2 H2O + H+ in the cytosol. L-Aspartate-4-Semialdehyde Hydro-Lyase (Adding Pyruvate And Cyclizing) (EC 4.2.1.52), no gene assigned.

4-aminophenol degradation
- p-Aminophenol + H2O + H+ <=> NH3 + Quinol in the cytosol. benzene-1,4-diol synthase (EC 3.5.4.-), no gene assigned.

rubber biosynthesis
- Isopentenyldiphosphate + Farnesyldiphosphate => trans,trans,cis-Geranylgeranyl diphosphate + PPi + H+ in the cytosol. Farnesyl Diphosphate:Isopentenyl Diphosphate Farnesyl Cistransferase (EC 2.5.1.-), no gene assigned.

nitrate reduction I (denitrification)
- Nitrite [extracellular] + Nitrate [extracellular] <=> Nitrite [cytosol] + Nitrate [cytosol]. Trans-Rxn0-239.Cp, no gene assigned.

iron reduction and absorption
- 2 Fe2+ [extracellular] <=> 2 Fe2+ [cytosol]. RXN-9458.ce, no gene assigned.

L-methionine biosynthesis IV (archaea)
- 3 H+ + H2S + L-Aspartate4-semialdehyde + 2 Reduced-ferredoxins <=> H2O + Homocysteine + 2 Oxidized-ferredoxins in the cytosol. rxn41427_c (EC 2.8.1.m), no gene assigned.

nitrite-dependent anaerobic methane oxidation
- 2 NO <=> O2 + N2 in the cytosol. R09996, no gene assigned.

assimilatory sulfate reduction II
- 3 H2O + H2S + 6 Oxidized-ferredoxins <=> 6 H+ + Sulfite + 6 Reduced-ferredoxins in the cytosol. SULFITE-REDUCTASE-FERREDOXIN-RXN (EC 1.8.7.1), no gene assigned.

C4 photosynthetic carbon assimilation cycle, NAD-ME type
- L-Aspartate [extracellular] <=> L-Aspartate [cytosol]. L-aspartate transport via diffusion (extracellular to periplasm), no gene assigned.

1,3-propanediol biosynthesis (engineered)
- D-Glucose [extracellular] + H+ [extracellular] <=> D-Glucose [cytosol] + H+ [cytosol]. D-glucose transport in via proton symport, no gene assigned.

hydrogen production I
- NAD + 2 H2 + 2 Oxidized-ferredoxins <=> NADH + 3 H+ + 2 Reduced-ferredoxins in the cytosol. bifurcating [FeFe] hydrogenase (EC 1.12.1.4), no gene assigned.